One subsystem of iHQW-TK_v2 (1) (AlCenme1/SM-GSMM-H.walsbyi), a genome-scale metabolic model of an organism or community that the file does not name: 5 reactions and 1 gene.
The model file names no subsystems; reactions are grouped by the subsystem or pathway that their identifiers have in BiGG, VMH, KEGG or MetaCyc, so a group may be only a fragment of its pathway.

1. Dihydropyrimidinase (dihydrothymine), EC 3.5.2.2
   5,6-Dihydrothymine + H2O -> 3-Ureidoisobutyrate + H+  (cytosol)
   Genes: pyrC2

2. Beta-ureidopropionase (D-3-amino-isobutanoate forming)
   3-Ureidoisobutyrate + H2O + 2 H+ -> D-3-Amino-isobutanoate + CO2 + Ammonium  (cytosol)

3. Dihydrouracil dehydrogenase (NADP), EC 1.3.1.2, 1.1.1.1
   5,6-dihydrouracil + NADP+ <-> H+ + NADPH + Uracil  (cytosol)

4. Dihydrothymin dehydrogenase (NADP), EC 1.3.1.2, 1.1.1.1
   5,6-Dihydrothymine + NADP+ <-> H+ + NADPH + Thymine  (cytosol)

5. B-ureidopropionase, EC 3.5.1.6
   N-Carbamoyl-beta-alanine + H2O + 2 H+ -> Beta-Alanine + CO2 + Ammonium  (cytosol)

Subsystem: Pyrimidine catabolism